# Streptomycin biosynthesis - Elizabethkingia sp. JS20170427COW
KEGG pathway elt00521
Organism: Elizabethkingia sp. JS20170427COW (Prokaryotes > Bacteria > Bacteroidota > Elizabethkingia)
Projected from a reference pathway through KEGG orthologs, so not all of it need apply to this organism.
Class: Metabolism > Biosynthesis of other secondary metabolites

Streptomycin is an aminocyclitol-aminoglycoside antibiotic produced by Streptomyces griseus. Streptomycin consists of aminocyclitol (streptidine), 6-deoxyhexose (streptose), and N-methyl-L-glucosamine moieties, which are formed by independent biosynthetic pathways. All of the moieties are derived from D-glucose. The streptidine moiety is synthesized via myo-inositol, which is then oxidized at C-1 and transaminated to give scyllo-inosamine. After phosphorylation, the compound is transamidinated by arginine. The same procedure is repeated at the C-3 position. The streptose moiety is made from D-glucose via a dTDP-glucose pathway. The exact biosynthetic route for the N-methyl-L-glucosamine moiety is unknown, though the biosynthetic gene cluster have been proposed.

dTDP-L-Rha biosynthesis, Glc-1P => dTDP-L-Rha (module M00793, complete in this genome):
Step 1: D-Glucose 1-phosphate => dTDP-glucose. dTTP + D-Glucose 1-phosphate <=> Diphosphate + dTDP-glucose (R02328, EC 2.7.7.24). Catalysed by glucose-1-phosphate thymidylyltransferase: rfbA (FGE20_02965).
Step 2: dTDP-glucose => dTDP-4-oxo-6-deoxy-D-glucose. dTDP-glucose <=> dTDP-4-oxo-6-deoxy-D-glucose + H2O (R06513, EC 4.2.1.46). Catalysed by dTDP-glucose 4,6-dehydratase: rfbB (FGE20_02960).
Step 3: dTDP-4-oxo-6-deoxy-D-glucose <=> dTDP-4-dehydro-beta-L-rhamnose (R06514, EC 5.1.3.13). Catalysed by dTDP-4-dehydrorhamnose 3,5-epimerase: rfbC (FGE20_02955).
Step 4: dTDP-4-dehydro-beta-L-rhamnose => dTDP-L-rhamnose. dTDP-L-rhamnose + NADP+ <=> dTDP-4-dehydro-beta-L-rhamnose + NADPH + H+ (R02777, EC 1.1.1.133). Catalysed by dTDP-4-dehydrorhamnose reductase: rfbD (FGE20_05965).

Further reactions:
D-Glucose 1-phosphate <=> D-Glucose 6-phosphate (R08639, EC 5.4.2.2). Catalysed by phosphoglucomutase: FGE20_01210.
D-Glucose => D-Glucose 6-phosphate. ATP + D-Glucose <=> ADP + D-Glucose 6-phosphate (R00299, EC 2.7.1.2). Catalysed by glucokinase: glk (FGE20_08735).

Compounds on the reference map, across all species:
D-Glucose; D-Glucose 6-phosphate; D-Glucose 1-phosphate; myo-Inositol; Streptomycin; dTDP-4-dehydro-beta-L-rhamnose; 2,4,6/3,5-Pentahydroxycyclohexanone; dTDP-glucose; Streptidine 6-phosphate; Streptomycin 6-phosphate; 1-Amino-1-deoxy-scyllo-inositol; Dihydrostreptomycin 6-phosphate; 1-Amino-1-deoxy-scyllo-inositol 4-phosphate; 1-Guanidino-1-deoxy-scyllo-inositol 4-phosphate; 1D-1-Guanidino-3-amino-1,3-dideoxy-scyllo-inositol; dTDP-L-rhamnose; dTDP-L-dihydrostreptose; 1D-myo-Inositol 3-phosphate; 1-Guanidino-1-deoxy-scyllo-inositol; 1D-1-Guanidino-1-deoxy-3-dehydro-scyllo-inositol; O-(1->4)-alpha-L-Dihydrostreptosyl-streptidine 6-phosphate; NDP-N-methyl-L-glucosamine; N1-Amidinostreptamine 6-phosphate; dTDP-4-oxo-6-deoxy-D-glucose

Modules complete in this genome:
dTDP-L-Rha biosynthesis, Glc-1P => dTDP-L-Rha (M00793)

Related pathways:
Polyketide sugar unit biosynthesis
